# Cardiolipin Biosynthesis CL(22:6(4Z,7Z,10Z,13Z,16Z,19Z)/20:3(11Z,14Z,17Z)/20:5(5Z,8Z,11Z,14Z,17Z)/16:0) (SMP0249688)

Organism: Homo sapiens
Category: Metabolite Pathway / Metabolic

## Summary
Cardiolipin (CL) is an important component of the inner mitochondrial membrane where it constitutes about 20% of the total lipid composition. It is essential for the optimal function of numerous enzymes that are involved in mitochondrial energy metabolism (Wikipedia). Cardiolipin biosynthesis occurs mainly in the mitochondria, but there also exists an alternative synthesis route for CDP-diacylglycerol that takes place in the endoplasmic reticulum. This second route may supplement this pathway. All membrane-localized enzymes are coloured dark green in the image. First, dihydroxyacetone phosphate (or glycerone phosphate) from glycolysis is used by the cytosolic enzyme glycerol-3-phosphate dehydrogenase [NAD(+)] to synthesize sn-glycerol 3-phosphate. Second, the mitochondrial outer membrane enzyme glycerol-3-phosphate acyltransferase esterifies an acyl-group to the sn-1 position of sn-glycerol 3-phosphate to form 1-acyl-sn-glycerol 3-phosphate (lysophosphatidic acid or LPA). Third, the enzyme 1-acyl-sn-glycerol-3-phosphate acyltransferase converts LPA into phosphatidic acid (PA or 1,2-diacyl-sn-glycerol 3-phosphate) by esterifying an acyl-group to the sn-2 position of the glycerol backbone. PA is then transferred to the inner mitochondrial membrane to continue cardiolipin synthesis. Fourth, magnesium-dependent phosphatidate cytidylyltransferase catalyzes the conversion of PA into CDP-diacylglycerol. Fifth, CDP-diacylglycerol--glycerol-3-phosphate 3-phosphatidyltransferase synthesizes phosphatidylglycerophosphate (PGP). Sixth, phosphatidylglycerophosphatase and protein-tyrosine phosphatase dephosphorylates PGP to form phosphatidylglycerol (PG). Last, cardiolipin synthase catalyzes the synthesis of cardiolipin by transferring a phosphatidyl group from a second CDP-diacylglycerol to PG. It requires a divalent metal cation cofactor.

## Reactions among these elements
1. Dihydroxyacetone phosphate + NADH => Glycerol 3-phosphate + NAD; enzyme: Glycerol-3-phosphate dehydrogenase [NAD(+)], cytoplasmic (GPD1)
2. Docosahexaenoyl-CoA + Glycerol 3-phosphate => Coenzyme A + LysoPA(22:6(4Z,7Z,10Z,13Z,16Z,19Z)/0:0); enzyme: Glycerol-3-phosphate acyltransferase (GPAM)

## Proteins
Glycerol-3-phosphate dehydrogenase [NAD(+)], cytoplasmic (GPD1, P21695); 1-Acyl-sn-glycerol-3-phosphate acyltransferase epsilon (AGPAT5, Q9NUQ2); Phosphatidate cytidylyltransferase 2 (CDS2, O95674); CDP-diacylglycerol--glycerol-3-phosphate 3-phosphatidyltransferase, mitochondrial (PGS1, Q32NB8); Phosphatidylglycerophosphatase and protein-tyrosine phosphatase 1 (PTPMT1, Q8WUK0); Cardiolipin synthase (CRLS1, Q9UJA2); Glycerol-3-phosphate acyltransferase

## Genes in the diagram
GPAM

## Metabolites
Coenzyme A; Cytidine monophosphate; Cytidine triphosphate; Dihydroxyacetone phosphate; Docosahexaenoyl-CoA; Eicosatrienoyl-CoA; Glycerol 3-phosphate; Hydrogen Ion; LysoPA(22:6(4Z,7Z,10Z,13Z,16Z,19Z)/0:0); NAD; NADH; PG(16:0/16:0); Phosphate; Pyrophosphate; Water

## References
PMID 16678169, PMID 21173190, PMID 22409430, PMID 16460752, PMID 24549054, PMID 7772607, PMID 14702039, PMID 17974005